One subsystem of SRR9274656.asm1 (Gibbons-Lab/2021_microbiome_course_data), a genome-scale metabolic model of an organism or community that the file does not name: 5 reactions and 5 genes.
The model file names no subsystems; reactions are grouped by the subsystem or pathway that their identifiers have in BiGG, VMH, KEGG or MetaCyc, so a group may be only a fragment of its pathway.

1. Acetyl-CoA synthase (propionate), EC 6.2.1.17
   ATP + Coenzyme A + Propionate (n-C3:0) => AMP + Propanoyl-CoA + Diphosphate  (cytosol)
   Genes: k141_10_83 or k141_30_504
   MetaNetX MNXR95222

2. PACPT_1
   Coenzyme A + Propionyladenylate <=> AMP + Propanoyl-CoA  (cytosol)
   Genes: k141_10_83 or k141_30_504

3. Propionyl-CoA carboxylase, EC 6.4.1.3
   ATP + Bicarbonate + Propanoyl-CoA => ADP + H+ + (S)-Methylmalonyl-CoA + Phosphate  (cytosol)
   Genes: k141_28_566 or k141_41_77 or (k141_28_566 and k141_28_567)
   Rhea 23720, 23721; KEGG R01859; MetaNetX MNXR103100

4. APAT_1
   ATP + Propionate (n-C3:0) <=> Propionyladenylate + Diphosphate  (cytosol)
   Genes: k141_10_83 or k141_30_504

5. (S)-Methylmalonate semialdehyde:NAD+ oxidoreductase (CoA-propanoylating), EC 1.2.1.27
   Coenzyme A + (S)-Methylmalonate semialdehyde + Nicotinamide adenine dinucleotide => CO2 + Nicotinamide adenine dinucleotide - reduced + Propanoyl-CoA  (cytosol)
   Rhea 31047, 31048; KEGG R00935; MetaNetX MNXR101666

Subsystem: Propanoate metabolism